One subsystem of tmpcompute (MatheusAmorim7/PhysiCellHepatocito), a genome-scale metabolic model of an organism or community that the file does not name: 845 reactions (part 3 of 4).
The model file names no subsystems; reactions are grouped by the subsystem or pathway that their identifiers have in BiGG, VMH, KEGG or MetaCyc, so a group may be only a fragment of its pathway.

372. Amino Acid-Polyamine-Organocation (APC) TCDB:2.A.3.8.15
   Citrulline(c) [cyto] + Ornithine(s) [ext] ⇌ Citrulline(s) [ext] + Ornithine(c) [cyto]

373. Y+LAT2 Utilized transport
   Lysine(s) [ext] + Ornithine(c) [cyto] ⇌ Lysine(c) [cyto] + Ornithine(s) [ext]

374. Y+LAT2 Utilized transport
   Lysine(s) [ext] + Histidine(c) [cyto] ⇌ Lysine(c) [cyto] + Histidine(s) [ext]

375. Y+LAT2 Utilized transport
   Lysine(s) [ext] + Citrulline(c) [cyto] ⇌ Lysine(c) [cyto] + Citrulline(s) [ext]

376. Y+LAT2 Utilized transport
   Alanine(s) [ext] + Na+(s) [ext] + Lysine(c) [cyto] ⇌ Alanine(c) [cyto] + Na+(c) [cyto] + Lysine(s) [ext]

377. Amino Acid-Polyamine-Organocation (APC) TCDB:2.A.3.8.1
   Alanine(s) [ext] + Serine(c) [cyto] ⇌ Alanine(c) [cyto] + Serine(s) [ext]

378. Amino Acid-Polyamine-Organocation (APC) TCDB:2.A.3.8.1
   Alanine(s) [ext] + Methionine(c) [cyto] ⇌ Alanine(c) [cyto] + Methionine(s) [ext]

379. Amino Acid-Polyamine-Organocation (APC) TCDB:2.A.3.8.1
   Alanine(s) [ext] + Tryptophan(c) [cyto] ⇌ Alanine(c) [cyto] + Tryptophan(s) [ext]

380. Amino Acid-Polyamine-Organocation (APC) TCDB:2.A.3.8.1
   Alanine(s) [ext] + Phenylalanine(c) [cyto] ⇌ Alanine(c) [cyto] + Phenylalanine(s) [ext]

381. Amino Acid-Polyamine-Organocation (APC) TCDB:2.A.3.8.1
   Alanine(s) [ext] + Tyrosine(c) [cyto] ⇌ Alanine(c) [cyto] + Tyrosine(s) [ext]

382. Amino Acid-Polyamine-Organocation (APC) TCDB:2.A.3.8.1
   Alanine(s) [ext] + Cysteine(c) [cyto] ⇌ Alanine(c) [cyto] + Cysteine(s) [ext]

383. Amino Acid-Polyamine-Organocation (APC) TCDB:2.A.3.8.1
   Alanine(s) [ext] + Leucine(c) [cyto] ⇌ Alanine(c) [cyto] + Leucine(s) [ext]

384. Amino Acid-Polyamine-Organocation (APC) TCDB:2.A.3.8.1
   Alanine(s) [ext] + Proline(c) [cyto] ⇌ Alanine(c) [cyto] + Proline(s) [ext]

385. Amino Acid-Polyamine-Organocation (APC) TCDB:2.A.3.8.1
   Alanine(s) [ext] + Asparagine(c) [cyto] ⇌ Alanine(c) [cyto] + Asparagine(s) [ext]

386. Amino Acid-Polyamine-Organocation (APC) TCDB:2.A.3.8.1
   Alanine(s) [ext] + Valine(c) [cyto] ⇌ Alanine(c) [cyto] + Valine(s) [ext]

387. Amino Acid-Polyamine-Organocation (APC) TCDB:2.A.3.8.1
   Alanine(s) [ext] + Threonine(c) [cyto] ⇌ Alanine(c) [cyto] + Threonine(s) [ext]

388. Amino Acid-Polyamine-Organocation (APC) TCDB:2.A.3.8.1
   Alanine(s) [ext] + Homoserine(c) [cyto] ⇌ Alanine(c) [cyto] + Homoserine(s) [ext]

389. Amino Acid-Polyamine-Organocation (APC) TCDB:2.A.3.8.1
   Alanine(s) [ext] + Isoleucine(c) [cyto] ⇌ Alanine(c) [cyto] + Isoleucine(s) [ext]

390. Y+LAT2 Utilized transport
   Alanine(s) [ext] + Methionine(c) [cyto] + Na+(s) [ext] ⇌ Alanine(c) [cyto] + Methionine(s) [ext] + Na+(c) [cyto]

391. Y+LAT2 Utilized transport
   Alanine(s) [ext] + Tryptophan(c) [cyto] + Na+(s) [ext] ⇌ Alanine(c) [cyto] + Tryptophan(s) [ext] + Na+(c) [cyto]

392. Y+LAT2 Utilized transport
   Alanine(s) [ext] + Phenylalanine(c) [cyto] + Na+(s) [ext] ⇌ Alanine(c) [cyto] + Phenylalanine(s) [ext] + Na+(c) [cyto]

393. Y+LAT2 Utilized transport
   Alanine(s) [ext] + Tyrosine(c) [cyto] + Na+(s) [ext] ⇌ Alanine(c) [cyto] + Tyrosine(s) [ext] + Na+(c) [cyto]

394. Y+LAT2 Utilized transport
   Alanine(s) [ext] + Leucine(c) [cyto] + Na+(s) [ext] ⇌ Alanine(c) [cyto] + Leucine(s) [ext] + Na+(c) [cyto]

395. Y+LAT2 Utilized transport
   Alanine(s) [ext] + Proline(c) [cyto] + Na+(s) [ext] ⇌ Alanine(c) [cyto] + Proline(s) [ext] + Na+(c) [cyto]

396. Y+LAT2 Utilized transport
   Alanine(s) [ext] + Valine(c) [cyto] + Na+(s) [ext] ⇌ Alanine(c) [cyto] + Valine(s) [ext] + Na+(c) [cyto]

397. Y+LAT2 Utilized transport
   Alanine(s) [ext] + Homoserine(c) [cyto] + Na+(s) [ext] ⇌ Alanine(c) [cyto] + Homoserine(s) [ext] + Na+(c) [cyto]

398. Y+LAT2 Utilized transport
   Alanine(s) [ext] + Isoleucine(c) [cyto] + Na+(s) [ext] ⇌ Alanine(c) [cyto] + Isoleucine(s) [ext] + Na+(c) [cyto]

399. Y+LAT2 Utilized transport
   Methionine(s) [ext] + Alanine(c) [cyto] + Na+(s) [ext] ⇌ Methionine(c) [cyto] + Alanine(s) [ext] + Na+(c) [cyto]

400. Y+LAT2 Utilized transport
   Tryptophan(s) [ext] + Alanine(c) [cyto] + Na+(s) [ext] ⇌ Tryptophan(c) [cyto] + Alanine(s) [ext] + Na+(c) [cyto]

401. Y+LAT2 Utilized transport
   Phenylalanine(s) [ext] + Alanine(c) [cyto] + Na+(s) [ext] ⇌ Phenylalanine(c) [cyto] + Alanine(s) [ext] + Na+(c) [cyto]

402. Y+LAT2 Utilized transport
   Tyrosine(s) [ext] + Alanine(c) [cyto] + Na+(s) [ext] ⇌ Tyrosine(c) [cyto] + Alanine(s) [ext] + Na+(c) [cyto]

403. Y+LAT2 Utilized transport
   Leucine(s) [ext] + Alanine(c) [cyto] + Na+(s) [ext] ⇌ Leucine(c) [cyto] + Alanine(s) [ext] + Na+(c) [cyto]

404. Y+LAT2 Utilized transport
   Proline(s) [ext] + Alanine(c) [cyto] + Na+(s) [ext] ⇌ Proline(c) [cyto] + Alanine(s) [ext] + Na+(c) [cyto]

405. Y+LAT2 Utilized transport
   Valine(s) [ext] + Alanine(c) [cyto] + Na+(s) [ext] ⇌ Valine(c) [cyto] + Alanine(s) [ext] + Na+(c) [cyto]

406. Y+LAT2 Utilized transport
   Homoserine(s) [ext] + Alanine(c) [cyto] + Na+(s) [ext] ⇌ Homoserine(c) [cyto] + Alanine(s) [ext] + Na+(c) [cyto]

407. Y+LAT2 Utilized transport
   Isoleucine(s) [ext] + Alanine(c) [cyto] + Na+(s) [ext] ⇌ Isoleucine(c) [cyto] + Alanine(s) [ext] + Na+(c) [cyto]

408. Y+LAT2 Utilized transport
   Alanine(s) [ext] + Na+(s) [ext] + Arginine(c) [cyto] ⇌ Alanine(c) [cyto] + Na+(c) [cyto] + Arginine(s) [ext]

409. Y+LAT2 Utilized transport
   Alanine(s) [ext] + Na+(s) [ext] + Ornithine(c) [cyto] ⇌ Alanine(c) [cyto] + Na+(c) [cyto] + Ornithine(s) [ext]

410. Y+LAT2 Utilized transport
   Alanine(s) [ext] + Na+(s) [ext] + Histidine(c) [cyto] ⇌ Alanine(c) [cyto] + Na+(c) [cyto] + Histidine(s) [ext]

411. Y+LAT2 Utilized transport
   Alanine(s) [ext] + Na+(s) [ext] + Citrulline(c) [cyto] ⇌ Alanine(c) [cyto] + Na+(c) [cyto] + Citrulline(s) [ext]

412. Amino Acid-Polyamine-Organocation (APC) TCDB:2.A.3.8.15
   Lysine(s) [ext] + Alanine(c) [cyto] ⇌ Lysine(c) [cyto] + Alanine(s) [ext]

413. Amino Acid-Polyamine-Organocation (APC) TCDB:2.A.3.8.15
   Arginine(s) [ext] + Alanine(c) [cyto] ⇌ Arginine(c) [cyto] + Alanine(s) [ext]

414. Amino Acid-Polyamine-Organocation (APC) TCDB:2.A.3.8.15
   Histidine(s) [ext] + Alanine(c) [cyto] ⇌ Histidine(c) [cyto] + Alanine(s) [ext]

415. Amino Acid-Polyamine-Organocation (APC) TCDB:2.A.3.8.15
   Citrulline(s) [ext] + Alanine(c) [cyto] ⇌ Citrulline(c) [cyto] + Alanine(s) [ext]

416. Y+LAT2 Utilized transport
   Arginine(s) [ext] + Citrulline(c) [cyto] ⇌ Arginine(c) [cyto] + Citrulline(s) [ext]

417. r1667
   Arginine(s) [ext] + Ornithine(c) [cyto] ⇌ Arginine(c) [cyto] + Ornithine(s) [ext]

418. Y+LAT2 Utilized transport
   Arginine(s) [ext] + Histidine(c) [cyto] ⇌ Arginine(c) [cyto] + Histidine(s) [ext]

419. Y+LAT2 Utilized transport
   Glutamine(s) [ext] + Na+(s) [ext] + Arginine(c) [cyto] ⇌ Glutamine(c) [cyto] + Na+(c) [cyto] + Arginine(s) [ext]

420. Y+LAT2 Utilized transport
   Serine(s) [ext] + Na+(s) [ext] + Arginine(c) [cyto] ⇌ Serine(c) [cyto] + Na+(c) [cyto] + Arginine(s) [ext]

421. Y+LAT2 Utilized transport
   Methionine(s) [ext] + Na+(s) [ext] + Arginine(c) [cyto] ⇌ Methionine(c) [cyto] + Na+(c) [cyto] + Arginine(s) [ext]

422. Y+LAT2 Utilized transport
   Tryptophan(s) [ext] + Na+(s) [ext] + Arginine(c) [cyto] ⇌ Tryptophan(c) [cyto] + Na+(c) [cyto] + Arginine(s) [ext]

423. Y+LAT2 Utilized transport
   Phenylalanine(s) [ext] + Na+(s) [ext] + Arginine(c) [cyto] ⇌ Phenylalanine(c) [cyto] + Na+(c) [cyto] + Arginine(s) [ext]

424. Y+LAT2 Utilized transport
   Tyrosine(s) [ext] + Na+(s) [ext] + Arginine(c) [cyto] ⇌ Tyrosine(c) [cyto] + Na+(c) [cyto] + Arginine(s) [ext]

425. Y+LAT2 Utilized transport
   Cysteine(s) [ext] + Na+(s) [ext] + Arginine(c) [cyto] ⇌ Cysteine(c) [cyto] + Na+(c) [cyto] + Arginine(s) [ext]

426. Y+LAT2 Utilized transport
   Leucine(s) [ext] + Na+(s) [ext] + Arginine(c) [cyto] ⇌ Leucine(c) [cyto] + Na+(c) [cyto] + Arginine(s) [ext]

427. Y+LAT2 Utilized transport
   Proline(s) [ext] + Na+(s) [ext] + Arginine(c) [cyto] ⇌ Proline(c) [cyto] + Na+(c) [cyto] + Arginine(s) [ext]

428. Y+LAT2 Utilized transport
   Asparagine(s) [ext] + Na+(s) [ext] + Arginine(c) [cyto] ⇌ Asparagine(c) [cyto] + Na+(c) [cyto] + Arginine(s) [ext]

429. Y+LAT2 Utilized transport
   Valine(s) [ext] + Na+(s) [ext] + Arginine(c) [cyto] ⇌ Valine(c) [cyto] + Na+(c) [cyto] + Arginine(s) [ext]

430. Y+LAT2 Utilized transport
   Threonine(s) [ext] + Na+(s) [ext] + Arginine(c) [cyto] ⇌ Threonine(c) [cyto] + Na+(c) [cyto] + Arginine(s) [ext]

431. Y+LAT2 Utilized transport
   Homoserine(s) [ext] + Na+(s) [ext] + Arginine(c) [cyto] ⇌ Homoserine(c) [cyto] + Na+(c) [cyto] + Arginine(s) [ext]

432. Y+LAT2 Utilized transport
   Isoleucine(s) [ext] + Na+(s) [ext] + Arginine(c) [cyto] ⇌ Isoleucine(c) [cyto] + Na+(c) [cyto] + Arginine(s) [ext]

433. Amino Acid-Polyamine-Organocation (APC) TCDB:2.A.3.8.15
   Arginine(s) [ext] + Glutamine(c) [cyto] ⇌ Arginine(c) [cyto] + Glutamine(s) [ext]

434. Amino Acid-Polyamine-Organocation (APC) TCDB:2.A.3.8.15
   Arginine(s) [ext] + Serine(c) [cyto] ⇌ Arginine(c) [cyto] + Serine(s) [ext]

435. Amino Acid-Polyamine-Organocation (APC) TCDB:2.A.3.8.15
   Arginine(s) [ext] + Methionine(c) [cyto] ⇌ Arginine(c) [cyto] + Methionine(s) [ext]

436. Amino Acid-Polyamine-Organocation (APC) TCDB:2.A.3.8.15
   Arginine(s) [ext] + Tryptophan(c) [cyto] ⇌ Arginine(c) [cyto] + Tryptophan(s) [ext]

437. Amino Acid-Polyamine-Organocation (APC) TCDB:2.A.3.8.15
   Arginine(s) [ext] + Phenylalanine(c) [cyto] ⇌ Arginine(c) [cyto] + Phenylalanine(s) [ext]

438. Amino Acid-Polyamine-Organocation (APC) TCDB:2.A.3.8.15
   Arginine(s) [ext] + Tyrosine(c) [cyto] ⇌ Arginine(c) [cyto] + Tyrosine(s) [ext]

439. Amino Acid-Polyamine-Organocation (APC) TCDB:2.A.3.8.15
   Arginine(s) [ext] + Cysteine(c) [cyto] ⇌ Arginine(c) [cyto] + Cysteine(s) [ext]

440. Amino Acid-Polyamine-Organocation (APC) TCDB:2.A.3.8.15
   Arginine(s) [ext] + Leucine(c) [cyto] ⇌ Arginine(c) [cyto] + Leucine(s) [ext]

441. Amino Acid-Polyamine-Organocation (APC) TCDB:2.A.3.8.15
   Arginine(s) [ext] + Proline(c) [cyto] ⇌ Arginine(c) [cyto] + Proline(s) [ext]

442. Amino Acid-Polyamine-Organocation (APC) TCDB:2.A.3.8.15
   Arginine(s) [ext] + Asparagine(c) [cyto] ⇌ Arginine(c) [cyto] + Asparagine(s) [ext]

443. Amino Acid-Polyamine-Organocation (APC) TCDB:2.A.3.8.15
   Arginine(s) [ext] + Valine(c) [cyto] ⇌ Arginine(c) [cyto] + Valine(s) [ext]

444. Amino Acid-Polyamine-Organocation (APC) TCDB:2.A.3.8.15
   Arginine(s) [ext] + Threonine(c) [cyto] ⇌ Arginine(c) [cyto] + Threonine(s) [ext]

445. Amino Acid-Polyamine-Organocation (APC) TCDB:2.A.3.8.15
   Arginine(s) [ext] + Homoserine(c) [cyto] ⇌ Arginine(c) [cyto] + Homoserine(s) [ext]

446. Amino Acid-Polyamine-Organocation (APC) TCDB:2.A.3.8.15
   Arginine(s) [ext] + Isoleucine(c) [cyto] ⇌ Arginine(c) [cyto] + Isoleucine(s) [ext]

447. Amino Acid-Polyamine-Organocation (APC) TCDB:2.A.3.8.1
   Glutamine(s) [ext] + Isoleucine(c) [cyto] ⇌ Glutamine(c) [cyto] + Isoleucine(s) [ext]

448. Amino Acid-Polyamine-Organocation (APC) TCDB:2.A.3.8.1
   Glutamine(s) [ext] + Methionine(c) [cyto] ⇌ Glutamine(c) [cyto] + Methionine(s) [ext]

449. Amino Acid-Polyamine-Organocation (APC) TCDB:2.A.3.8.1
   Glutamine(s) [ext] + Tryptophan(c) [cyto] ⇌ Glutamine(c) [cyto] + Tryptophan(s) [ext]

450. Amino Acid-Polyamine-Organocation (APC) TCDB:2.A.3.8.1
   Glutamine(s) [ext] + Phenylalanine(c) [cyto] ⇌ Glutamine(c) [cyto] + Phenylalanine(s) [ext]

451. Amino Acid-Polyamine-Organocation (APC) TCDB:2.A.3.8.1
   Glutamine(s) [ext] + Tyrosine(c) [cyto] ⇌ Glutamine(c) [cyto] + Tyrosine(s) [ext]

452. Amino Acid-Polyamine-Organocation (APC) TCDB:2.A.3.8.1
   Glutamine(s) [ext] + Leucine(c) [cyto] ⇌ Glutamine(c) [cyto] + Leucine(s) [ext]

453. Amino Acid-Polyamine-Organocation (APC) TCDB:2.A.3.8.1
   Glutamine(s) [ext] + Proline(c) [cyto] ⇌ Glutamine(c) [cyto] + Proline(s) [ext]

454. Amino Acid-Polyamine-Organocation (APC) TCDB:2.A.3.8.1
   Glutamine(s) [ext] + Asparagine(c) [cyto] ⇌ Glutamine(c) [cyto] + Asparagine(s) [ext]

455. Amino Acid-Polyamine-Organocation (APC) TCDB:2.A.3.8.1
   Glutamine(s) [ext] + Valine(c) [cyto] ⇌ Glutamine(c) [cyto] + Valine(s) [ext]

456. Amino Acid-Polyamine-Organocation (APC) TCDB:2.A.3.8.1
   Glutamine(s) [ext] + Homoserine(c) [cyto] ⇌ Glutamine(c) [cyto] + Homoserine(s) [ext]

457. Y+LAT2 Utilized transport
   Glutamine(s) [ext] + Methionine(c) [cyto] + Na+(s) [ext] ⇌ Glutamine(c) [cyto] + Methionine(s) [ext] + Na+(c) [cyto]

458. Y+LAT2 Utilized transport
   Glutamine(s) [ext] + Tryptophan(c) [cyto] + Na+(s) [ext] ⇌ Glutamine(c) [cyto] + Tryptophan(s) [ext] + Na+(c) [cyto]

459. Y+LAT2 Utilized transport
   Glutamine(s) [ext] + Phenylalanine(c) [cyto] + Na+(s) [ext] ⇌ Glutamine(c) [cyto] + Phenylalanine(s) [ext] + Na+(c) [cyto]

460. Y+LAT2 Utilized transport
   Glutamine(s) [ext] + Tyrosine(c) [cyto] + Na+(s) [ext] ⇌ Glutamine(c) [cyto] + Tyrosine(s) [ext] + Na+(c) [cyto]

461. Y+LAT2 Utilized transport
   Glutamine(s) [ext] + Leucine(c) [cyto] + Na+(s) [ext] ⇌ Glutamine(c) [cyto] + Leucine(s) [ext] + Na+(c) [cyto]

462. Y+LAT2 Utilized transport
   Glutamine(s) [ext] + Proline(c) [cyto] + Na+(s) [ext] ⇌ Glutamine(c) [cyto] + Proline(s) [ext] + Na+(c) [cyto]

463. Y+LAT2 Utilized transport
   Glutamine(s) [ext] + Valine(c) [cyto] + Na+(s) [ext] ⇌ Glutamine(c) [cyto] + Valine(s) [ext] + Na+(c) [cyto]

464. Y+LAT2 Utilized transport
   Glutamine(s) [ext] + Homoserine(c) [cyto] + Na+(s) [ext] ⇌ Glutamine(c) [cyto] + Homoserine(s) [ext] + Na+(c) [cyto]

465. Y+LAT2 Utilized transport
   Glutamine(s) [ext] + Isoleucine(c) [cyto] + Na+(s) [ext] ⇌ Glutamine(c) [cyto] + Isoleucine(s) [ext] + Na+(c) [cyto]

466. Y+LAT2 Utilized transport
   Methionine(s) [ext] + Glutamine(c) [cyto] + Na+(s) [ext] ⇌ Methionine(c) [cyto] + Glutamine(s) [ext] + Na+(c) [cyto]

467. Y+LAT2 Utilized transport
   Tryptophan(s) [ext] + Glutamine(c) [cyto] + Na+(s) [ext] ⇌ Tryptophan(c) [cyto] + Glutamine(s) [ext] + Na+(c) [cyto]

468. Y+LAT2 Utilized transport
   Phenylalanine(s) [ext] + Glutamine(c) [cyto] + Na+(s) [ext] ⇌ Phenylalanine(c) [cyto] + Glutamine(s) [ext] + Na+(c) [cyto]

469. Y+LAT2 Utilized transport
   Tyrosine(s) [ext] + Glutamine(c) [cyto] + Na+(s) [ext] ⇌ Tyrosine(c) [cyto] + Glutamine(s) [ext] + Na+(c) [cyto]

470. Y+LAT2 Utilized transport
   Leucine(s) [ext] + Glutamine(c) [cyto] + Na+(s) [ext] ⇌ Leucine(c) [cyto] + Glutamine(s) [ext] + Na+(c) [cyto]

471. Y+LAT2 Utilized transport
   Proline(s) [ext] + Glutamine(c) [cyto] + Na+(s) [ext] ⇌ Proline(c) [cyto] + Glutamine(s) [ext] + Na+(c) [cyto]

472. Y+LAT2 Utilized transport
   Valine(s) [ext] + Glutamine(c) [cyto] + Na+(s) [ext] ⇌ Valine(c) [cyto] + Glutamine(s) [ext] + Na+(c) [cyto]

473. Y+LAT2 Utilized transport
   Homoserine(s) [ext] + Glutamine(c) [cyto] + Na+(s) [ext] ⇌ Homoserine(c) [cyto] + Glutamine(s) [ext] + Na+(c) [cyto]

474. Y+LAT2 Utilized transport
   Isoleucine(s) [ext] + Glutamine(c) [cyto] + Na+(s) [ext] ⇌ Isoleucine(c) [cyto] + Glutamine(s) [ext] + Na+(c) [cyto]

475. Y+LAT2 Utilized transport
   Glutamine(s) [ext] + Na+(s) [ext] + Lysine(c) [cyto] ⇌ Glutamine(c) [cyto] + Na+(c) [cyto] + Lysine(s) [ext]

476. Y+LAT2 Utilized transport
   Methionine(s) [ext] + Na+(s) [ext] + Lysine(c) [cyto] ⇌ Methionine(c) [cyto] + Na+(c) [cyto] + Lysine(s) [ext]

477. Y+LAT2 Utilized transport
   Tryptophan(s) [ext] + Na+(s) [ext] + Lysine(c) [cyto] ⇌ Tryptophan(c) [cyto] + Na+(c) [cyto] + Lysine(s) [ext]

478. Y+LAT2 Utilized transport
   Phenylalanine(s) [ext] + Na+(s) [ext] + Lysine(c) [cyto] ⇌ Phenylalanine(c) [cyto] + Na+(c) [cyto] + Lysine(s) [ext]

479. Y+LAT2 Utilized transport
   Tyrosine(s) [ext] + Na+(s) [ext] + Lysine(c) [cyto] ⇌ Tyrosine(c) [cyto] + Na+(c) [cyto] + Lysine(s) [ext]

480. Y+LAT2 Utilized transport
   Cysteine(s) [ext] + Na+(s) [ext] + Lysine(c) [cyto] ⇌ Cysteine(c) [cyto] + Na+(c) [cyto] + Lysine(s) [ext]

481. Y+LAT2 Utilized transport
   Leucine(s) [ext] + Na+(s) [ext] + Lysine(c) [cyto] ⇌ Leucine(c) [cyto] + Na+(c) [cyto] + Lysine(s) [ext]

482. Y+LAT2 Utilized transport
   Proline(s) [ext] + Na+(s) [ext] + Lysine(c) [cyto] ⇌ Proline(c) [cyto] + Na+(c) [cyto] + Lysine(s) [ext]

483. Y+LAT2 Utilized transport
   Asparagine(s) [ext] + Na+(s) [ext] + Lysine(c) [cyto] ⇌ Asparagine(c) [cyto] + Na+(c) [cyto] + Lysine(s) [ext]

484. Y+LAT2 Utilized transport
   Valine(s) [ext] + Na+(s) [ext] + Lysine(c) [cyto] ⇌ Valine(c) [cyto] + Na+(c) [cyto] + Lysine(s) [ext]

485. Y+LAT2 Utilized transport
   Threonine(s) [ext] + Na+(s) [ext] + Lysine(c) [cyto] ⇌ Threonine(c) [cyto] + Na+(c) [cyto] + Lysine(s) [ext]

486. Y+LAT2 Utilized transport
   Homoserine(s) [ext] + Na+(s) [ext] + Lysine(c) [cyto] ⇌ Homoserine(c) [cyto] + Na+(c) [cyto] + Lysine(s) [ext]

487. Y+LAT2 Utilized transport
   Isoleucine(s) [ext] + Na+(s) [ext] + Lysine(c) [cyto] ⇌ Isoleucine(c) [cyto] + Na+(c) [cyto] + Lysine(s) [ext]

488. Amino Acid-Polyamine-Organocation (APC) TCDB:2.A.3.8.15
   Lysine(s) [ext] + Glutamine(c) [cyto] ⇌ Lysine(c) [cyto] + Glutamine(s) [ext]

489. Amino Acid-Polyamine-Organocation (APC) TCDB:2.A.3.8.15
   Lysine(s) [ext] + Serine(c) [cyto] ⇌ Lysine(c) [cyto] + Serine(s) [ext]

490. Amino Acid-Polyamine-Organocation (APC) TCDB:2.A.3.8.15
   Lysine(s) [ext] + Methionine(c) [cyto] ⇌ Lysine(c) [cyto] + Methionine(s) [ext]

491. Amino Acid-Polyamine-Organocation (APC) TCDB:2.A.3.8.15
   Lysine(s) [ext] + Tryptophan(c) [cyto] ⇌ Lysine(c) [cyto] + Tryptophan(s) [ext]

492. Amino Acid-Polyamine-Organocation (APC) TCDB:2.A.3.8.15
   Lysine(s) [ext] + Phenylalanine(c) [cyto] ⇌ Lysine(c) [cyto] + Phenylalanine(s) [ext]

493. Amino Acid-Polyamine-Organocation (APC) TCDB:2.A.3.8.15
   Lysine(s) [ext] + Tyrosine(c) [cyto] ⇌ Lysine(c) [cyto] + Tyrosine(s) [ext]

494. Amino Acid-Polyamine-Organocation (APC) TCDB:2.A.3.8.15
   Lysine(s) [ext] + Cysteine(c) [cyto] ⇌ Lysine(c) [cyto] + Cysteine(s) [ext]

495. Amino Acid-Polyamine-Organocation (APC) TCDB:2.A.3.8.15
   Lysine(s) [ext] + Leucine(c) [cyto] ⇌ Lysine(c) [cyto] + Leucine(s) [ext]

496. Amino Acid-Polyamine-Organocation (APC) TCDB:2.A.3.8.15
   Lysine(s) [ext] + Proline(c) [cyto] ⇌ Lysine(c) [cyto] + Proline(s) [ext]

497. Amino Acid-Polyamine-Organocation (APC) TCDB:2.A.3.8.15
   Lysine(s) [ext] + Asparagine(c) [cyto] ⇌ Lysine(c) [cyto] + Asparagine(s) [ext]

498. Amino Acid-Polyamine-Organocation (APC) TCDB:2.A.3.8.15
   Lysine(s) [ext] + Valine(c) [cyto] ⇌ Lysine(c) [cyto] + Valine(s) [ext]

499. Amino Acid-Polyamine-Organocation (APC) TCDB:2.A.3.8.15
   Lysine(s) [ext] + Threonine(c) [cyto] ⇌ Lysine(c) [cyto] + Threonine(s) [ext]

500. Amino Acid-Polyamine-Organocation (APC) TCDB:2.A.3.8.15
   Lysine(s) [ext] + Homoserine(c) [cyto] ⇌ Lysine(c) [cyto] + Homoserine(s) [ext]

501. Amino Acid-Polyamine-Organocation (APC) TCDB:2.A.3.8.15
   Lysine(s) [ext] + Isoleucine(c) [cyto] ⇌ Lysine(c) [cyto] + Isoleucine(s) [ext]

502. Amino Acid-Polyamine-Organocation (APC) TCDB:2.A.3.8.1
   Serine(s) [ext] + Isoleucine(c) [cyto] ⇌ Serine(c) [cyto] + Isoleucine(s) [ext]

503. Amino Acid-Polyamine-Organocation (APC) TCDB:2.A.3.8.1
   Serine(s) [ext] + Methionine(c) [cyto] ⇌ Serine(c) [cyto] + Methionine(s) [ext]

504. Amino Acid-Polyamine-Organocation (APC) TCDB:2.A.3.8.1
   Serine(s) [ext] + Tryptophan(c) [cyto] ⇌ Serine(c) [cyto] + Tryptophan(s) [ext]

505. Amino Acid-Polyamine-Organocation (APC) TCDB:2.A.3.8.1
   Serine(s) [ext] + Phenylalanine(c) [cyto] ⇌ Serine(c) [cyto] + Phenylalanine(s) [ext]

506. Amino Acid-Polyamine-Organocation (APC) TCDB:2.A.3.8.1
   Serine(s) [ext] + Tyrosine(c) [cyto] ⇌ Serine(c) [cyto] + Tyrosine(s) [ext]

507. Amino Acid-Polyamine-Organocation (APC) TCDB:2.A.3.8.1
   Serine(s) [ext] + Cysteine(c) [cyto] ⇌ Serine(c) [cyto] + Cysteine(s) [ext]

508. Amino Acid-Polyamine-Organocation (APC) TCDB:2.A.3.8.1
   Serine(s) [ext] + Leucine(c) [cyto] ⇌ Serine(c) [cyto] + Leucine(s) [ext]

509. Amino Acid-Polyamine-Organocation (APC) TCDB:2.A.3.8.1
   Serine(s) [ext] + Proline(c) [cyto] ⇌ Serine(c) [cyto] + Proline(s) [ext]

510. Amino Acid-Polyamine-Organocation (APC) TCDB:2.A.3.8.1
   Serine(s) [ext] + Asparagine(c) [cyto] ⇌ Serine(c) [cyto] + Asparagine(s) [ext]

511. Amino Acid-Polyamine-Organocation (APC) TCDB:2.A.3.8.1
   Serine(s) [ext] + Valine(c) [cyto] ⇌ Serine(c) [cyto] + Valine(s) [ext]

512. Amino Acid-Polyamine-Organocation (APC) TCDB:2.A.3.8.1
   Serine(s) [ext] + Threonine(c) [cyto] ⇌ Serine(c) [cyto] + Threonine(s) [ext]

513. Amino Acid-Polyamine-Organocation (APC) TCDB:2.A.3.8.1
   Serine(s) [ext] + Homoserine(c) [cyto] ⇌ Serine(c) [cyto] + Homoserine(s) [ext]

514. Y+LAT2 Utilized transport
   Serine(s) [ext] + Methionine(c) [cyto] + Na+(s) [ext] ⇌ Serine(c) [cyto] + Methionine(s) [ext] + Na+(c) [cyto]

515. Y+LAT2 Utilized transport
   Serine(s) [ext] + Tryptophan(c) [cyto] + Na+(s) [ext] ⇌ Serine(c) [cyto] + Tryptophan(s) [ext] + Na+(c) [cyto]

516. Y+LAT2 Utilized transport
   Serine(s) [ext] + Phenylalanine(c) [cyto] + Na+(s) [ext] ⇌ Serine(c) [cyto] + Phenylalanine(s) [ext] + Na+(c) [cyto]

517. Y+LAT2 Utilized transport
   Serine(s) [ext] + Tyrosine(c) [cyto] + Na+(s) [ext] ⇌ Serine(c) [cyto] + Tyrosine(s) [ext] + Na+(c) [cyto]

518. Y+LAT2 Utilized transport
   Serine(s) [ext] + Leucine(c) [cyto] + Na+(s) [ext] ⇌ Serine(c) [cyto] + Leucine(s) [ext] + Na+(c) [cyto]

519. Y+LAT2 Utilized transport
   Serine(s) [ext] + Proline(c) [cyto] + Na+(s) [ext] ⇌ Serine(c) [cyto] + Proline(s) [ext] + Na+(c) [cyto]

520. Y+LAT2 Utilized transport
   Serine(s) [ext] + Valine(c) [cyto] + Na+(s) [ext] ⇌ Serine(c) [cyto] + Valine(s) [ext] + Na+(c) [cyto]

521. Y+LAT2 Utilized transport
   Serine(s) [ext] + Homoserine(c) [cyto] + Na+(s) [ext] ⇌ Serine(c) [cyto] + Homoserine(s) [ext] + Na+(c) [cyto]

522. Y+LAT2 Utilized transport
   Serine(s) [ext] + Isoleucine(c) [cyto] + Na+(s) [ext] ⇌ Serine(c) [cyto] + Isoleucine(s) [ext] + Na+(c) [cyto]

523. Y+LAT2 Utilized transport
   Methionine(s) [ext] + Serine(c) [cyto] + Na+(s) [ext] ⇌ Methionine(c) [cyto] + Serine(s) [ext] + Na+(c) [cyto]

524. Y+LAT2 Utilized transport
   Tryptophan(s) [ext] + Serine(c) [cyto] + Na+(s) [ext] ⇌ Tryptophan(c) [cyto] + Serine(s) [ext] + Na+(c) [cyto]

525. Y+LAT2 Utilized transport
   Phenylalanine(s) [ext] + Serine(c) [cyto] + Na+(s) [ext] ⇌ Phenylalanine(c) [cyto] + Serine(s) [ext] + Na+(c) [cyto]

526. Y+LAT2 Utilized transport
   Tyrosine(s) [ext] + Serine(c) [cyto] + Na+(s) [ext] ⇌ Tyrosine(c) [cyto] + Serine(s) [ext] + Na+(c) [cyto]

527. Y+LAT2 Utilized transport
   Leucine(s) [ext] + Serine(c) [cyto] + Na+(s) [ext] ⇌ Leucine(c) [cyto] + Serine(s) [ext] + Na+(c) [cyto]

528. Y+LAT2 Utilized transport
   Proline(s) [ext] + Serine(c) [cyto] + Na+(s) [ext] ⇌ Proline(c) [cyto] + Serine(s) [ext] + Na+(c) [cyto]

529. Y+LAT2 Utilized transport
   Valine(s) [ext] + Serine(c) [cyto] + Na+(s) [ext] ⇌ Valine(c) [cyto] + Serine(s) [ext] + Na+(c) [cyto]

530. Y+LAT2 Utilized transport
   Homoserine(s) [ext] + Serine(c) [cyto] + Na+(s) [ext] ⇌ Homoserine(c) [cyto] + Serine(s) [ext] + Na+(c) [cyto]

531. Y+LAT2 Utilized transport
   Isoleucine(s) [ext] + Serine(c) [cyto] + Na+(s) [ext] ⇌ Isoleucine(c) [cyto] + Serine(s) [ext] + Na+(c) [cyto]

532. Y+LAT2 Utilized transport
   Serine(s) [ext] + Na+(s) [ext] + Ornithine(c) [cyto] ⇌ Serine(c) [cyto] + Na+(c) [cyto] + Ornithine(s) [ext]

533. Y+LAT2 Utilized transport
   Serine(s) [ext] + Na+(s) [ext] + Histidine(c) [cyto] ⇌ Serine(c) [cyto] + Na+(c) [cyto] + Histidine(s) [ext]

534. Y+LAT2 Utilized transport
   Serine(s) [ext] + Na+(s) [ext] + Citrulline(c) [cyto] ⇌ Serine(c) [cyto] + Na+(c) [cyto] + Citrulline(s) [ext]

535. Amino Acid-Polyamine-Organocation (APC) TCDB:2.A.3.8.15
   Ornithine(s) [ext] + Serine(c) [cyto] ⇌ Ornithine(c) [cyto] + Serine(s) [ext]

536. Amino Acid-Polyamine-Organocation (APC) TCDB:2.A.3.8.15
   Histidine(s) [ext] + Serine(c) [cyto] ⇌ Histidine(c) [cyto] + Serine(s) [ext]

537. Amino Acid-Polyamine-Organocation (APC) TCDB:2.A.3.8.15
   Citrulline(s) [ext] + Serine(c) [cyto] ⇌ Citrulline(c) [cyto] + Serine(s) [ext]

538. r2471
   Serine(s) [ext] + H+(PG)(s) [ext] ⇌ Serine(c) [cyto] + H+(PG)(c) [cyto]

539. Major Facilitator(MFS) TCDB:2.A.1.44.1
   Serine(s) [ext] ⇌ Serine(c) [cyto]

540. r1088
   Citrate(s) [ext] + H+(PG)(s) [ext] ⇌ Citrate(c) [cyto] + H+(PG)(c) [cyto]

541. Zinc (Zn2+)-Iron (Fe2+) Permease (ZIP), TCDB:2.A.55.2.3
   Zinc(s) [ext] + H+(PG)(s) [ext] ⇌ Zinc(c) [cyto] + H+(PG)(c) [cyto]

542. Cation Diffusion Facilitator (CDF) TCDB:2.A.4.2.3
   Zinc(c) [cyto] ⇌ Zinc(s) [ext]

543. Y+LAT2 Utilized transport
   Histidine(s) [ext] + Citrulline(c) [cyto] ⇌ Histidine(c) [cyto] + Citrulline(s) [ext]

544. Y+LAT2 Utilized transport
   Ornithine(s) [ext] + Histidine(c) [cyto] ⇌ Ornithine(c) [cyto] + Histidine(s) [ext]

545. Y+LAT2 Utilized transport
   Glutamine(s) [ext] + Na+(s) [ext] + Ornithine(c) [cyto] ⇌ Glutamine(c) [cyto] + Na+(c) [cyto] + Ornithine(s) [ext]

546. Y+LAT2 Utilized transport
   Glutamine(s) [ext] + Na+(s) [ext] + Histidine(c) [cyto] ⇌ Glutamine(c) [cyto] + Na+(c) [cyto] + Histidine(s) [ext]

547. Y+LAT2 Utilized transport
   Glutamine(s) [ext] + Na+(s) [ext] + Citrulline(c) [cyto] ⇌ Glutamine(c) [cyto] + Na+(c) [cyto] + Citrulline(s) [ext]

548. Amino Acid-Polyamine-Organocation (APC) TCDB:2.A.3.8.15
   Ornithine(s) [ext] + Glutamine(c) [cyto] ⇌ Ornithine(c) [cyto] + Glutamine(s) [ext]

549. Amino Acid-Polyamine-Organocation (APC) TCDB:2.A.3.8.15
   Histidine(s) [ext] + Glutamine(c) [cyto] ⇌ Histidine(c) [cyto] + Glutamine(s) [ext]

550. Amino Acid-Polyamine-Organocation (APC) TCDB:2.A.3.8.15
   Citrulline(s) [ext] + Glutamine(c) [cyto] ⇌ Citrulline(c) [cyto] + Glutamine(s) [ext]

551. Y+LAT2 Utilized transport
   Methionine(s) [ext] + Na+(s) [ext] + Citrulline(c) [cyto] ⇌ Methionine(c) [cyto] + Na+(c) [cyto] + Citrulline(s) [ext]

552. Amino Acid-Polyamine-Organocation (APC) TCDB:2.A.3.8.1
   Methionine(s) [ext] + Tryptophan(c) [cyto] ⇌ Methionine(c) [cyto] + Tryptophan(s) [ext]

553. Amino Acid-Polyamine-Organocation (APC) TCDB:2.A.3.8.1
   Methionine(s) [ext] + Phenylalanine(c) [cyto] ⇌ Methionine(c) [cyto] + Phenylalanine(s) [ext]

554. Amino Acid-Polyamine-Organocation (APC) TCDB:2.A.3.8.1
   Methionine(s) [ext] + Tyrosine(c) [cyto] ⇌ Methionine(c) [cyto] + Tyrosine(s) [ext]

555. Amino Acid-Polyamine-Organocation (APC) TCDB:2.A.3.8.1
   Methionine(s) [ext] + Cysteine(c) [cyto] ⇌ Methionine(c) [cyto] + Cysteine(s) [ext]

556. Amino Acid-Polyamine-Organocation (APC) TCDB:2.A.3.8.1
   Methionine(s) [ext] + Proline(c) [cyto] ⇌ Methionine(c) [cyto] + Proline(s) [ext]

557. Amino Acid-Polyamine-Organocation (APC) TCDB:2.A.3.8.1
   Methionine(s) [ext] + Asparagine(c) [cyto] ⇌ Methionine(c) [cyto] + Asparagine(s) [ext]

558. Amino Acid-Polyamine-Organocation (APC) TCDB:2.A.3.8.1
   Methionine(s) [ext] + Valine(c) [cyto] ⇌ Methionine(c) [cyto] + Valine(s) [ext]

559. Amino Acid-Polyamine-Organocation (APC) TCDB:2.A.3.8.1
   Methionine(s) [ext] + Threonine(c) [cyto] ⇌ Methionine(c) [cyto] + Threonine(s) [ext]

560. Amino Acid-Polyamine-Organocation (APC) TCDB:2.A.3.8.1
   Methionine(s) [ext] + Homoserine(c) [cyto] ⇌ Methionine(c) [cyto] + Homoserine(s) [ext]

561. Amino Acid-Polyamine-Organocation (APC) TCDB:2.A.3.8.1
   Methionine(s) [ext] + Isoleucine(c) [cyto] ⇌ Methionine(c) [cyto] + Isoleucine(s) [ext]

562. Y+LAT2 Utilized transport
   Methionine(s) [ext] + Tryptophan(c) [cyto] + Na+(s) [ext] ⇌ Methionine(c) [cyto] + Tryptophan(s) [ext] + Na+(c) [cyto]

563. Y+LAT2 Utilized transport
   Methionine(s) [ext] + Phenylalanine(c) [cyto] + Na+(s) [ext] ⇌ Methionine(c) [cyto] + Phenylalanine(s) [ext] + Na+(c) [cyto]

564. Y+LAT2 Utilized transport
   Methionine(s) [ext] + Tyrosine(c) [cyto] + Na+(s) [ext] ⇌ Methionine(c) [cyto] + Tyrosine(s) [ext] + Na+(c) [cyto]

565. Y+LAT2 Utilized transport
   Methionine(s) [ext] + Cysteine(c) [cyto] + Na+(s) [ext] ⇌ Methionine(c) [cyto] + Cysteine(s) [ext] + Na+(c) [cyto]

566. Y+LAT2 Utilized transport
   Methionine(s) [ext] + Leucine(c) [cyto] + Na+(s) [ext] ⇌ Methionine(c) [cyto] + Leucine(s) [ext] + Na+(c) [cyto]

567. Y+LAT2 Utilized transport
   Methionine(s) [ext] + Proline(c) [cyto] + Na+(s) [ext] ⇌ Methionine(c) [cyto] + Proline(s) [ext] + Na+(c) [cyto]

568. Y+LAT2 Utilized transport
   Methionine(s) [ext] + Asparagine(c) [cyto] + Na+(s) [ext] ⇌ Methionine(c) [cyto] + Asparagine(s) [ext] + Na+(c) [cyto]

569. Y+LAT2 Utilized transport
   Methionine(s) [ext] + Valine(c) [cyto] + Na+(s) [ext] ⇌ Methionine(c) [cyto] + Valine(s) [ext] + Na+(c) [cyto]

570. Y+LAT2 Utilized transport
   Methionine(s) [ext] + Threonine(c) [cyto] + Na+(s) [ext] ⇌ Methionine(c) [cyto] + Threonine(s) [ext] + Na+(c) [cyto]

571. Y+LAT2 Utilized transport
   Methionine(s) [ext] + Homoserine(c) [cyto] + Na+(s) [ext] ⇌ Methionine(c) [cyto] + Homoserine(s) [ext] + Na+(c) [cyto]

572. Y+LAT2 Utilized transport
   Methionine(s) [ext] + Isoleucine(c) [cyto] + Na+(s) [ext] ⇌ Methionine(c) [cyto] + Isoleucine(s) [ext] + Na+(c) [cyto]

573. Y+LAT2 Utilized transport
   Tryptophan(s) [ext] + Methionine(c) [cyto] + Na+(s) [ext] ⇌ Tryptophan(c) [cyto] + Methionine(s) [ext] + Na+(c) [cyto]

574. Y+LAT2 Utilized transport
   Phenylalanine(s) [ext] + Methionine(c) [cyto] + Na+(s) [ext] ⇌ Phenylalanine(c) [cyto] + Methionine(s) [ext] + Na+(c) [cyto]

575. Y+LAT2 Utilized transport
   Tyrosine(s) [ext] + Methionine(c) [cyto] + Na+(s) [ext] ⇌ Tyrosine(c) [cyto] + Methionine(s) [ext] + Na+(c) [cyto]

576. Y+LAT2 Utilized transport
   Cysteine(s) [ext] + Methionine(c) [cyto] + Na+(s) [ext] ⇌ Cysteine(c) [cyto] + Methionine(s) [ext] + Na+(c) [cyto]

577. Y+LAT2 Utilized transport
   Leucine(s) [ext] + Methionine(c) [cyto] + Na+(s) [ext] ⇌ Leucine(c) [cyto] + Methionine(s) [ext] + Na+(c) [cyto]

578. Y+LAT2 Utilized transport
   Proline(s) [ext] + Methionine(c) [cyto] + Na+(s) [ext] ⇌ Proline(c) [cyto] + Methionine(s) [ext] + Na+(c) [cyto]

579. Y+LAT2 Utilized transport
   Asparagine(s) [ext] + Methionine(c) [cyto] + Na+(s) [ext] ⇌ Asparagine(c) [cyto] + Methionine(s) [ext] + Na+(c) [cyto]

580. Y+LAT2 Utilized transport
   Valine(s) [ext] + Methionine(c) [cyto] + Na+(s) [ext] ⇌ Valine(c) [cyto] + Methionine(s) [ext] + Na+(c) [cyto]

581. Y+LAT2 Utilized transport
   Threonine(s) [ext] + Methionine(c) [cyto] + Na+(s) [ext] ⇌ Threonine(c) [cyto] + Methionine(s) [ext] + Na+(c) [cyto]

582. Y+LAT2 Utilized transport
   Homoserine(s) [ext] + Methionine(c) [cyto] + Na+(s) [ext] ⇌ Homoserine(c) [cyto] + Methionine(s) [ext] + Na+(c) [cyto]

583. Y+LAT2 Utilized transport
   Isoleucine(s) [ext] + Methionine(c) [cyto] + Na+(s) [ext] ⇌ Isoleucine(c) [cyto] + Methionine(s) [ext] + Na+(c) [cyto]

584. Y+LAT2 Utilized transport
   Methionine(s) [ext] + Na+(s) [ext] + Ornithine(c) [cyto] ⇌ Methionine(c) [cyto] + Na+(c) [cyto] + Ornithine(s) [ext]

585. Y+LAT2 Utilized transport
   Methionine(s) [ext] + Na+(s) [ext] + Histidine(c) [cyto] ⇌ Methionine(c) [cyto] + Na+(c) [cyto] + Histidine(s) [ext]

586. Amino Acid-Polyamine-Organocation (APC) TCDB:2.A.3.8.15
   Ornithine(s) [ext] + Methionine(c) [cyto] ⇌ Ornithine(c) [cyto] + Methionine(s) [ext]

587. Amino Acid-Polyamine-Organocation (APC) TCDB:2.A.3.8.15
   Histidine(s) [ext] + Methionine(c) [cyto] ⇌ Histidine(c) [cyto] + Methionine(s) [ext]

588. Amino Acid-Polyamine-Organocation (APC) TCDB:2.A.3.8.15
   Citrulline(s) [ext] + Methionine(c) [cyto] ⇌ Citrulline(c) [cyto] + Methionine(s) [ext]

589. Y+LAT2 Utilized transport
   Tryptophan(s) [ext] + Na+(s) [ext] + Citrulline(c) [cyto] ⇌ Tryptophan(c) [cyto] + Na+(c) [cyto] + Citrulline(s) [ext]

590. Amino Acid-Polyamine-Organocation (APC) TCDB:2.A.3.8.1
   Tryptophan(s) [ext] + Phenylalanine(c) [cyto] ⇌ Tryptophan(c) [cyto] + Phenylalanine(s) [ext]

591. Amino Acid-Polyamine-Organocation (APC) TCDB:2.A.3.8.1
   Tryptophan(s) [ext] + Tyrosine(c) [cyto] ⇌ Tryptophan(c) [cyto] + Tyrosine(s) [ext]

592. Amino Acid-Polyamine-Organocation (APC) TCDB:2.A.3.8.1
   Tryptophan(s) [ext] + Cysteine(c) [cyto] ⇌ Tryptophan(c) [cyto] + Cysteine(s) [ext]

593. Amino Acid-Polyamine-Organocation (APC) TCDB:2.A.3.8.1
   Tryptophan(s) [ext] + Leucine(c) [cyto] ⇌ Tryptophan(c) [cyto] + Leucine(s) [ext]

594. Amino Acid-Polyamine-Organocation (APC) TCDB:2.A.3.8.1
   Tryptophan(s) [ext] + Proline(c) [cyto] ⇌ Tryptophan(c) [cyto] + Proline(s) [ext]

595. Amino Acid-Polyamine-Organocation (APC) TCDB:2.A.3.8.1
   Tryptophan(s) [ext] + Asparagine(c) [cyto] ⇌ Tryptophan(c) [cyto] + Asparagine(s) [ext]

596. Amino Acid-Polyamine-Organocation (APC) TCDB:2.A.3.8.1
   Tryptophan(s) [ext] + Valine(c) [cyto] ⇌ Tryptophan(c) [cyto] + Valine(s) [ext]

597. Amino Acid-Polyamine-Organocation (APC) TCDB:2.A.3.8.1
   Tryptophan(s) [ext] + Threonine(c) [cyto] ⇌ Tryptophan(c) [cyto] + Threonine(s) [ext]

598. Amino Acid-Polyamine-Organocation (APC) TCDB:2.A.3.8.1
   Tryptophan(s) [ext] + Homoserine(c) [cyto] ⇌ Tryptophan(c) [cyto] + Homoserine(s) [ext]

599. Amino Acid-Polyamine-Organocation (APC) TCDB:2.A.3.8.1
   Tryptophan(s) [ext] + Isoleucine(c) [cyto] ⇌ Tryptophan(c) [cyto] + Isoleucine(s) [ext]

600. Y+LAT2 Utilized transport
   Tryptophan(s) [ext] + Phenylalanine(c) [cyto] + Na+(s) [ext] ⇌ Tryptophan(c) [cyto] + Phenylalanine(s) [ext] + Na+(c) [cyto]

601. Y+LAT2 Utilized transport
   Tryptophan(s) [ext] + Tyrosine(c) [cyto] + Na+(s) [ext] ⇌ Tryptophan(c) [cyto] + Tyrosine(s) [ext] + Na+(c) [cyto]

602. Y+LAT2 Utilized transport
   Tryptophan(s) [ext] + Cysteine(c) [cyto] + Na+(s) [ext] ⇌ Tryptophan(c) [cyto] + Cysteine(s) [ext] + Na+(c) [cyto]

603. Y+LAT2 Utilized transport
   Tryptophan(s) [ext] + Leucine(c) [cyto] + Na+(s) [ext] ⇌ Tryptophan(c) [cyto] + Leucine(s) [ext] + Na+(c) [cyto]

604. Y+LAT2 Utilized transport
   Tryptophan(s) [ext] + Proline(c) [cyto] + Na+(s) [ext] ⇌ Tryptophan(c) [cyto] + Proline(s) [ext] + Na+(c) [cyto]

605. Y+LAT2 Utilized transport
   Tryptophan(s) [ext] + Asparagine(c) [cyto] + Na+(s) [ext] ⇌ Tryptophan(c) [cyto] + Asparagine(s) [ext] + Na+(c) [cyto]

606. Y+LAT2 Utilized transport
   Tryptophan(s) [ext] + Valine(c) [cyto] + Na+(s) [ext] ⇌ Tryptophan(c) [cyto] + Valine(s) [ext] + Na+(c) [cyto]

607. Y+LAT2 Utilized transport
   Tryptophan(s) [ext] + Threonine(c) [cyto] + Na+(s) [ext] ⇌ Tryptophan(c) [cyto] + Threonine(s) [ext] + Na+(c) [cyto]

608. Y+LAT2 Utilized transport
   Tryptophan(s) [ext] + Homoserine(c) [cyto] + Na+(s) [ext] ⇌ Tryptophan(c) [cyto] + Homoserine(s) [ext] + Na+(c) [cyto]

Subsystem: Transport, extracellular